One subsystem of Serinicoccus-marinus (paromita98/RECONSTRUCTION-OF-GENOME-SCALE-METABOLIC-MODEL), a genome-scale metabolic model of Serinicoccus marinus: 9 reactions and 6 genes.

reaction | equation | compartment | EC | gene rule | PMID
carbonate hydro-lyase (carbon-dioxide-forming) | H+ + H2CO3 <-> H2O + CO2 | cytosol | 4.2.1.1 | NZ_CP043808_1_2615216_2613993 | -
3-oxopropanoate:NADP+ oxidoreductase (CoA-malonylating) | NADP + CoA + 3-Oxopropanoate <-> H+ + NADPH + Malonyl-CoA | cytosol | 1.2.1.18 | - | -
3-Hydroxypropionyl-CoA hydro-lyase | 3-Hydroxypropanoyl-CoA <-> H2O + Acrylyl-CoA | cytosol | 4.2.1.17 | - | -
propanoyl-CoA:NADP+ 2-oxidoreductase | NADPH + Acrylyl-CoA -> NADP + Propionyl-CoA | cytosol | 1.3.1.84 | NZ_CP043808_1_1413204_1414136 | -
Propanoyl-CoA:carbon-dioxide ligase (ADP-forming) | ATP + H2CO3 + Propionyl-CoA -> Phosphate + H+ + ADP + D-methylmalonyl-CoA | cytosol | 6.4.1.3 | NZ_CP043808_1_2273095_2271815 or NZ_CP043808_1_865938_864358 | -
Acetyl-CoA carbon-dioxide ligase | Acetyl-CoA + carboxybiotin -> Malonyl-CoA + BIOT | cytosol | 2.1.3.15 | NZ_CP043808_1_2273098_2271815 or NZ_CP043808_1_865938_864358 | -
butanoyl-CoA:carbon-dioxide ligase (ADP-forming) | 4 H+ + ATP + H2CO3 + Butyryl-CoA -> Phosphate + ADP + Ethylmalonyl-CoA | cytosol | 6.4.1.3 | NZ_CP043808_1_2273095_2271815 or NZ_CP043808_1_865938_864358 | -
biotin-carboxyl-carrier-protein:carbon-dioxide ligase (ADP-forming) | ATP + H2CO3 + Holo-[carboxylase] -> Phosphate + H+ + ADP + Carboxybiotin-carboxyl-carrier protein | cytosol | 6.3.4.14 | NZ_CP043808_1_2275202_2276317 | -
Acetyl-CoA:carbon-dioxide ligase (ADP-forming) | Acetyl-CoA + Carboxybiotin-carboxyl-carrier protein -> Malonyl-CoA + Holo-[carboxylase] | cytosol | 2.1.3.15 | NZ_CP043808_1_2273098_2271815 or NZ_CP043808_1_865938_864358 | -

Subsystem: 3-hydroxypropanoate cycle